One subsystem of rk_E_siliculosus (natJimenez/eukaryo_methods), a genome-scale metabolic model of an organism or community that the file does not name: 5 reactions.
The model file names no subsystems; reactions are grouped by the subsystem or pathway that their identifiers have in BiGG, VMH, KEGG or MetaCyc, so a group may be only a fragment of its pathway.

reaction | equation | compartment | EC | gene rule | PMID
MNXR149358 | 16-Epivellosimine ⇌ Vellosimine | system | - | - | -
MNXR109880 | Strictosidine aglycone ⇌ Dialdehyde | system | - | - | -
MNXR109881 | H+ + Dialdehyde ⇌ H2O + 4,21-Dehydrocorynantheine aldehyde | system | - | - | -
MNXR109862 | 4,21-Dehydrocorynantheine aldehyde ⇌ 4,21-Dehydrogeissoschizine | system | - | - | -
MNXR109882 | 4,21-Dehydrogeissoschizine ⇌ Cathenamine | system | - | - | -

Subsystem: Indole alkaloid biosynthesis